Reactions with no subsystem in Blautia hansenii (metagenomic species pangenome msp_0171) (part 1 of 3)
Subsystem of Gut microbiome atlas model msp_0171, a genome-scale metabolic model of Blautia hansenii (metagenomic species pangenome msp_0171). It holds 503 reactions.

reaction | equation | compartment | EC | gene rule | PMID
rxn00031: Raffinose:raffinose alpha-D-galactosyltransferase | 2 Melitose <=> Sucrose + 1F-alpha-D-Galactosylraffinose | cytosol | 2.4.1.166 | - | -
rxn00047: 4-(4-Deoxy-beta-D-gluc-4-enuronosyl)-D-galacturonate lyase | 4-(4-Deoxy-beta-D-gluc-4-enuronosyl)-D-galacturonate => 2 5-Dehydro-4-deoxy-D-glucuronate | cytosol | 4.2.2.6 | - | -
rxn00106: Triphosphate phosphohydrolase | Phosphate + PPi => H2O + Triphosphate | cytosol | 3.6.1.25, 3.6.1.1 | - | -
rxn00104: ATP:polyphosphate phosphotransferase | ADP + H+ + Triphosphate => ATP + PPi | cytosol | 2.7.4.1 | - | -
rxn10052: adenylate kinase (Inorganic triphosphate) | AMP + H+ + Triphosphate <=> ADP + PPi | cytosol | 2.7.4.3 | - | -
rxn00137: Adenosine 3',5'-bisphosphate 3'(2')-phosphohydrolase | H2O + Adenosine 3-5-bisphosphate => Phosphate + AMP + H+ | cytosol | 3.1.3.7 | - | -
rxn00273: Acetyl-CoA:glycine C-acetyltransferase | CoA + 2-Amino-acetoacetate => Acetyl-CoA + Glycine | cytosol | 2.3.1.29 | - | -
rxn00972: Acetyl-CoA:citrate CoA-transferase | Acetyl-CoA + Citrate <=> Acetate + (3S)-Citryl-CoA | cytosol | 2.8.3.10 | - | -
rxn03382: O-Acetylhomoserine succinate-lyase (adding cysteine) | Selenocysteine + O-Acetylhomoserine <=> Acetate + H+ + Selenocystathionine | cytosol | 2.5.1.48 | - | -
rxn06694: Acetate:citrate-(pro-3S)-lyase(thiol-form) ligase (AMP-forming) | ATP + Acetate + H+ + Citrate (pro-3S)-lyase (thiol form) <=> PPi + AMP + Citrate (pro-3S)-lyase (acetyl form) | cytosol | 6.2.1.22 | - | -
rxn03374: Selenocystathionine Lysteine-lyase (deaminating) | H2O + Selenocystathionine <=> NH3 + 2-Oxobutyrate + Selenocysteine | cytosol | 4.4.1.1 | - | -
rxn03194: (S)-2-Aceto-2-hydroxybutanoate pyruvate-lyase (carboxylating) | 2-Oxobutyrate + 2-Hydroxyethyl-ThPP => TPP + 2-Aceto-2-hydroxybutanoate | cytosol | 2.2.1.6 | - | -
rxn02185: 2-Acetolactate pyruvate-lyase (carboxylating) | TPP + ALCTT <=> Pyruvate + 2-Hydroxyethyl-ThPP | cytosol | 2.2.1.6 | - | -
rxn00950: Cystathionine L-homocysteine-lyase (deaminating) | H2O + Cystathionine <=> NH3 + Pyruvate + Homocysteine | cytosol | 4.4.1.8 | - | -
rxn05938 | CoA + Pyruvate + Oxidizedferredoxin => CO2 + Acetyl-CoA + H+ + Reducedferredoxin | cytosol | 1.2.7.1 | - | -
rxn01133: Acetyl-CoA:maltose O-acetyltransferase | Acetyl-CoA + Maltose => CoA + Acetyl-maltose | cytosol | 2.3.1.79 | - | -
rxn06190: Acyl-CoA:beta-D-galactoside 6-acetyltransferase | Acetyl-CoA + beta-D-Galactoside => CoA + 6-Acetyl-beta-D-galactoside | cytosol | 2.3.1.18 | - | -
rxn06673: Acetyl-CoA:carbon-dioxide ligase (ADP-forming) | Acetyl-CoA + Carboxybiotin-carboxyl-carrier protein => Malonyl-CoA + Holo-[carboxylase] | cytosol | 6.4.1.2 | - | -
Biomass_Bacteria | 54.613 H2O + 59.98 ATP + 0.001787 NAD + 4.5e-05 NADH + 0.000335 NADPH + 0.000112 NADP + 0.000168 CoA + 0.01128 NH3 + 0.000223 FAD + 0.000223 Pyridoxal phosphate + 0.000223 S-Adenosyl-L-methionine + 0.000279 Acetyl-CoA + 0.2557 L-Glutamate + 0.000223 Heme + 0.003008 Mn2+ + 0.5953 Glycine + 0.003008 Zn2+ + 0.4991 L-Alanine + 0.2091 GTP + 0.3334 L-Lysine + 0.2342 L-Aspartate + 0.000223 GSH + 0.00376 Sulfate + 0.2874 L-Arginine + 0.1298 CTP + 0.2557 L-Glutamine + 0.2097 L-Serine + 0.000223 TPP + 0.003008 Cu2+ + 0.1493 L-Methionine + 0.1401 UTP + 0.004512 Ca2+ + 0.05523 L-Tryptophan + 0.18 L-Phenylalanine + 0.134 L-Tyrosine + 3.1e-05 Malonyl-CoA + 9.8e-05 Succinyl-CoA + 0.08899 L-Cysteine + 0.000223 Tetrahydrofolate + 0.004512 Cl- + 0.4378 L-Leucine + 0.02481 dATP + 0.03327 Putrescine + 0.0921 L-Histidine + 0.000223 5-10-Methylenetetrahydrofolate + 0.2148 L-Proline + 0.2342 L-Asparagine + 0.003008 Co2+ + 0.4119 L-Valine + 0.2465 L-Threonine + 0.000223 10-Formyltetrahydrofolate + 0.000223 Chorismate + 0.000223 Riboflavin + 0.02561 dGTP + 0.007519 Mg + 0.006744 Spermidine + 0.2823 L-Isoleucine + 0.000223 5-Methyltetrahydrofolate + 0.02561 dCTP + 0.02481 TTP + 0.000223 Siroheme + 5.5e-05 Bactoprenyl diphosphate + 0.006767 Fe2+ + 0.006767 fe3 + 0.001345 two linked disacharide tripeptide murein units (uncrosslinked, middle of chain) + 0.000605 two disacharide linked murein units, tripeptide crosslinked tetrapeptide (A2pm->D-ala) (middle of chain) + 0.005381 two linked disacharide tetrapeptide murein units (uncrosslinked, middle of chain) + 0.005448 two disacharide linked murein units, tetrapeptide corsslinked tetrapeptide (A2pm->D-ala) (middle of chain) + 0.000673 three disacharide linked murein units (tetrapeptide crosslinked tetrapeptide (A2pm->D-ala) & tetrapeptide corsslinked tetrapeptide (A2pm->D-ala)) (middle of chain) => 59.81 ADP + 58.8062 Phosphate + 0.7498 PPi + 59.81 H+ + Biomass | cytosol | - | - | -
rxn06672: biotin-carboxyl-carrier-protein:carbon-dioxide ligase (ADP-forming) | ATP + H2CO3 + Holo-[carboxylase] <=> ADP + Phosphate + H+ + Carboxybiotin-carboxyl-carrier protein | cytosol | 6.3.4.14 | - | -
rxn08607: D-glucose O-acetyltransferase | Acetyl-CoA + D-Glucose => CoA + 6-Acetyl-D-glucose | cytosol | 2.3.1.79 | - | -
rxn09265: Spermidine acetyltransferase (N8) | Acetyl-CoA + Spermidine => CoA + H+ + N8-Acetylspermidine | cytosol | 2.3.1.57 | - | -
rxn09949: Spermidine acetyltransferase (spermine) | 2 Acetyl-CoA + Spermine => 2 CoA + 2 H+ + N1,N12-Diacetylspermine | cytosol | 2.3.1.57 | - | -
rxn14279: acetyl-CoA:phosphinothricin N-acetyltransferase | Acetyl-CoA + Phosphinothricin <=> CoA + N-Acetylphinothricin | cytosol | 2.3.1.183 | - | -
rxn05760: L-Glutamate:ferredoxin oxidoreductase (transaminating) | 2 L-Glutamate + Oxidizedferredoxin <=> 2-Oxoglutarate + L-Glutamine + 2 H+ + Reducedferredoxin | cytosol | 1.4.7.1 | - | -
rxn02339: 4-Hydroxy-L-glutamate:2-oxoglutarate aminotransferase | 2-Oxoglutarate + 4-Hydroxy-L-glutamate <=> L-Glutamate + 4-Hydroxy-2-oxoglutarate | cytosol | 2.6.1.23, 2.6.1.1 | - | -
rxn01210: 10-Formyltetrahydrofolate:L-glutamate ligase (ADP-forming) | ATP + L-Glutamate + 10-Formyltetrahydrofolate => ADP + Phosphate + H+ + 10-Formyl-THF-L-glutamate | cytosol | 6.3.2.12, 6.3.2.17 | - | -
rxn06882: 10-Formyltetrahydrofolyl L-glutamate:L-glutamate gamma-ligase | ATP + L-Glutamate + 10-Formyl-THF-L-glutamate => ADP + Phosphate + H+ + 10-Formyl-THF-polyglutamate | cytosol | 6.3.2.17 | - | -
rxn05794: Oxalosuccinate:NADP+ oxidoreductase (decarboxylating) | NADPH + CO2 + 2-Oxoglutarate => NADP + 2 H+ + Oxalosuccinate | cytosol | 1.1.1.42 | - | -
rxn05939: 2-oxoglutarate synthase (rev) | CO2 + H+ + Succinyl-CoA + Reducedferredoxin <=> CoA + 2-Oxoglutarate + Oxidizedferredoxin | cytosol | 1.2.7.3 | - | -
rxn11732 | NADH + 2-Oxoglutarate + H+ => NAD + 2-Hydroxyglutarate | cytosol | 1.1.1.95 | - | -
rxn05759: Reduced ferredoxin:H+ oxidoreductase | 2 Oxidizedferredoxin + H2 => 2 H+ + 2 Reducedferredoxin | cytosol | 1.12.7.2 | - | -
rxn05937: Ferredoxin:NADP+ oxidoreductase | NADP + H+ + Reducedferredoxin <=> NADPH + Oxidizedferredoxin | cytosol | 1.18.1.2 | - | -
rxn05940: 2-oxobutanoate:ferredoxin 2-oxidoreductase (CoA-propionylating) | CoA + 2-Oxobutyrate + Oxidizedferredoxin <=> CO2 + H+ + Propionyl-CoA + Reducedferredoxin | cytosol | 1.2.7.1, 1.2.7.2 | - | -
rxn07193: 3-(indol-3-yl)pyruvate:ferredoxin oxidoreductase | CO2 + H+ + S-2-(Indol-3-yl)acetyl-CoA + Reducedferredoxin => CoA + Indolepyruvate + Oxidizedferredoxin | cytosol | 1.2.7.8 | - | -
rxn06990: Ferredoxin:NAD oxidoreductase | NADH + Oxidizedferredoxin => NAD + H+ + Reducedferredoxin | cytosol | 1.18.1.3 | - | -
rxn06200: Phosphoenolpyruvate:protein-L-histidine N-pros-phosphotransferase | Pyruvate + H+ + Protein N-pros-phosphohistidine => Phosphoenolpyruvate + Protein histidine | cytosol | 2.7.3.9 | - | -
rxn00411: CTP:pyruvate O2-phosphotransferase | Phosphoenolpyruvate + CDP => Pyruvate + CTP | cytosol | 2.7.1.40 | - | -
rxn10951: PDH2 | CoA + Pyruvate + FMN + H+ => CO2 + Acetyl-CoA + FMNH2 | cytosol | 1.2.7.1 | - | -
rxn03533: cob(II)yrinic acid-a,c-diamide:FMN oxidoreductase | FMN + 2 H+ + 2 Cob(II)yrinate diamide <=> FMNH2 + 2 Cob(I)yrinate diamide | cytosol | 1.16.8.1 | - | -
rxn11007: TMDSf | 5-10-Methylenetetrahydrofolate + dUMP + FMNH2 <=> FMN + Tetrahydrofolate + dTMP | cytosol | 2.1.1.45 | - | -
rxn00685: 5,6,7,8-Tetrahydrofolate:NAD+ oxidoreductase | NAD + Tetrahydrofolate => NADH + 3 H+ + Folate | cytosol | 1.5.1.3 | - | -
rxn00687: 5,6,7,8-Tetrahydrofolate:NADP+ oxidoreductase | NADP + Tetrahydrofolate => NADPH + 3 H+ + Folate | cytosol | 1.5.1.3 | - | -
rxn09498: glycine-cleavage system (lipoamide) irreversible, mitochondrial | Tetrahydrofolate + S-aminomethyldihydrolipoamide <=> NH3 + 5-10-Methylenetetrahydrofolate + Dihydrolipoamide | cytosol | 2.1.2.10 | - | -
rxn00909: 5-Methyltetrahyfrofolate:(acceptor) oxidoreductase | 5-10-Methylenetetrahydrofolate + FADH2 <=> FAD + 5-Methyltetrahydrofolate | cytosol | 1.5.1.20, 1.7.99.5 | - | -
rxn90004 | Pyruvate + dCTP <=> Phosphoenolpyruvate + dCDP | cytosol | 2.7.1.40 | - | -
rxn00460: UTP:pyruvate O2-phosphotransferase | UDP + Phosphoenolpyruvate => Pyruvate + UTP | cytosol | 2.7.1.40 | - | -
rxn90005 | Pyruvate + TTP <=> Phosphoenolpyruvate + dTDP | cytosol | 2.7.1.40 | - | -
rxn00517: ITP:pyruvate O2-phosphotransferase | Phosphoenolpyruvate + IDP => Pyruvate + ITP | cytosol | 2.7.1.40 | - | -
rxn00557: ITP:D-fructose-6-phosphate 1-phosphotransferase | ITP + D-fructose-6-phosphate => IDP + D-fructose-1,6-bisphosphate | cytosol | 2.7.1.11 | - | -
rxn08067: adentylate kinase (ITP) | AMP + ITP <=> ADP + IDP | cytosol | 2.7.4.3 | - | -
rxn01348: ITP:Sedoheptulose 7-phosphate 1-phosphotransferase | ITP + Sedoheptulose7-phosphate => IDP + Sedoheptulose 1,7-bisphosphate | cytosol | 2.7.1.11 | - | -
rxn00556: UTP:D-fructose-6-phosphate 1-phosphotransferase | UTP + D-fructose-6-phosphate => UDP + D-fructose-1,6-bisphosphate | cytosol | 2.7.1.11 | - | -
rxn01347: UTP:Sedoheptulose 7-phosphate 1-phosphotransferase | UTP + Sedoheptulose7-phosphate => UDP + Sedoheptulose 1,7-bisphosphate | cytosol | 2.7.1.11 | - | -
rxn09486: UDP-N-acetylglucosamine diphosphorylase | UTP + N-Acetyl-D-glucosamine1-phosphate <=> PPi + UDP-N-acetyl-D-galactosamine | cytosol | 2.7.7.23 | - | -
rxn00554: CTP:D-fructose-6-phosphate 1-phosphotransferase | CTP + D-fructose-6-phosphate => CDP + D-fructose-1,6-bisphosphate | cytosol | 2.7.1.11 | - | -
rxn01346: CTP:Sedoheptulose 7-phosphate 1-phosphotransferase | CTP + Sedoheptulose7-phosphate => CDP + Sedoheptulose 1,7-bisphosphate | cytosol | 2.7.1.11 | - | -
rxn08306: CDP-diacylglycerol synthetase (n-C12:0) | CTP + 1,2-didodecanoyl-sn-glycerol 3-phosphate <=> PPi + CDP-1,2-didodecanoylglycerol | cytosol | 2.7.7.41 | - | -
rxn09108: Phosphatidylglycerol synthase (n-C12:0) | Glycerol-3-phosphate + CDP-1,2-didodecanoylglycerol <=> CMP + Phosphatidylglycerophosphate didodecanoyl | cytosol | 2.7.8.5 | - | -
rxn08307: CDP-diacylglycerol synthetase (n-C14:0) | CTP + 1,2-ditetradecanoyl-sn-glycerol 3-phosphate <=> PPi + CDP-1,2-ditetradecanoylglycerol | cytosol | 2.7.7.41 | - | -
rxn09109: Phosphatidylglycerol synthase (n-C14:0) | Glycerol-3-phosphate + CDP-1,2-ditetradecanoylglycerol <=> CMP + Phosphatidylglycerophosphate ditetradecanoyl | cytosol | 2.7.8.5 | - | -
rxn08308: CDP-diacylglycerol synthetase (n-C14:1) | CTP + 1,2-ditetradec-7-enoyl-sn-glycerol 3-phosphate <=> PPi + CDP-1,2-ditetradec-7-enoylglycerol | cytosol | 2.7.7.41 | - | -
rxn09110: Phosphatidylglycerol synthase (n-C14:1) | Glycerol-3-phosphate + CDP-1,2-ditetradec-7-enoylglycerol <=> CMP + Phosphatidylglycerophosphate ditetradec-7-enoyl | cytosol | 2.7.8.5 | - | -
rxn08309: CDP-diacylglycerol synthetase (n-C16:0) | CTP + 1,2-dihexadecanoyl-sn-glycerol 3-phosphate <=> PPi + CDP-1,2-dihexadecanoylglycerol | cytosol | 2.7.7.41 | - | -
rxn09111: Phosphatidylglycerol synthase (n-C16:0) | Glycerol-3-phosphate + CDP-1,2-dihexadecanoylglycerol => CMP + Phosphatidylglycerophosphate dihexadecanoyl | cytosol | 2.7.8.5 | - | -
rxn08310: CDP-diacylglycerol synthetase (n-C16:1) | CTP + 1,2-dihexadec-9-enoyl-sn-glycerol 3-phosphate <=> PPi + CDP-1,2-dihexadec-9-enoylglycerol | cytosol | 2.7.7.41 | - | -
rxn09112: Phosphatidylglycerol synthase (n-C16:1) | Glycerol-3-phosphate + CDP-1,2-dihexadec-9-enoylglycerol <=> CMP + Phosphatidylglycerophosphate dihexadec-9-enoyl | cytosol | 2.7.8.5 | - | -
rxn08311: CDP-diacylglycerol synthetase (n-C18:0) | CTP + 1,2-dioctadecanoyl-sn-glycerol 3-phosphate <=> PPi + CDP-1,2-dioctadecanoylglycerol | cytosol | 2.7.7.41 | - | -
rxn09113: Phosphatidylglycerol synthase (n-C18:0) | Glycerol-3-phosphate + CDP-1,2-dioctadecanoylglycerol <=> CMP + Phosphatidylglycerophosphate dioctadecanoyl | cytosol | 2.7.8.5 | - | -
rxn08312: CDP-diacylglycerol synthetase (n-C18:1) | CTP + 1,2-dioctadec-11-enoyl-sn-glycerol 3-phosphate <=> PPi + CDP-1,2-dioctadec-11-enoylglycerol | cytosol | 2.7.7.41 | - | -
rxn09114: Phosphatidylglycerol synthase (n-C18:1) | Glycerol-3-phosphate + CDP-1,2-dioctadec-11-enoylglycerol <=> CMP + Phosphatidylglycerophosphate dioctadec-11-enoyl | cytosol | 2.7.8.5 | - | -
rxn09237: ribonucleoside-triphosphate reductase (CTP) (flavodoxin) | CTP + flavodoxin (reduced) <=> H2O + dCTP + flavodoxin (oxidized) | cytosol | - | - | -
rxn08519: flavodoxin reductase (NADPH) | NADPH + H+ + flavodoxin (oxidized) <=> NADP + flavodoxin (reduced) | cytosol | 1.18.1.2 | - | -
rxn09235: ribonucleoside-triphosphate reductase (ATP) (flavodoxin) | ATP + flavodoxin (reduced) <=> H2O + dATP + flavodoxin (oxidized) | cytosol | - | - | -
rxn90003 | H+ + dATP + 3-Phosphoglycerate <=> dADP + 1,3-Bisphospho-D-glycerate | cytosol | 2.7.2.3 | - | -
rxn01103: 3-Phospho-D-glyceroyl phosphate phosphohydrolase | H2O + 1,3-Bisphospho-D-glycerate => Phosphate + 2 H+ + 3-Phosphoglycerate | cytosol | 3.6.1.7 | - | -
rxn90002 | H+ + 3-Phosphoglycerate + dGTP <=> 1,3-Bisphospho-D-glycerate + dGDP | cytosol | 2.7.2.3 | - | -
rxn09616: mevalonate kinase (ctp) | CTP + Mevalonic acid => CDP + 5-phosphomevalonate | cytosol | 2.7.1.36 | - | -
rxn10003: phosphopantothenate-cysteine ligase | CTP + L-Cysteine + 4-phosphopantothenate => Phosphate + H+ + CDP + (R)-4'-Phosphopantothenoyl-L-cysteine | cytosol | 6.3.2.5 | - | -
rxn10220: isoheptadecanoyl-phosphatidate cytidylyltransferase | CTP + 1,2-diisoheptadecanoyl-sn-glycerol 3-phosphate <=> PPi + CDP-1,2-diisoheptadecanoylglycerol | cytosol | 2.7.7.41 | - | -
rxn10259: isoheptadecanoyl-CDPdiacylglycerol:sn-glycerol-3-phosphate 3-phosphatidyltransferase | Glycerol-3-phosphate + CDP-1,2-diisoheptadecanoylglycerol => CMP + Diisoheptadecanoylphosphatidylglycerophosphate | cytosol | 2.7.8.5 | - | -
rxn10221: anteisoheptadecanoyl-phosphatidate cytidylyltransferase | CTP + 1,2-dianteisoheptadecanoyl-sn-glycerol 3-phosphate <=> PPi + CDP-1,2-dianteisoheptadecanoylglycerol | cytosol | 2.7.7.41 | - | -
rxn10260: anteisoheptadecanoyl-CDPdiacylglycerol:sn-glycerol-3-phosphate 3-phosphatidyltransferase | Glycerol-3-phosphate + CDP-1,2-dianteisoheptadecanoylglycerol => CMP + Dianteisoheptadecanoylphosphatidylglycerophosphate | cytosol | 2.7.8.5 | - | -
rxn10222: isotetradecanoyl-phosphatidate cytidylyltransferase | CTP + 1,2-diisotetradecanoyl-sn-glycerol 3-phosphate <=> PPi + CDP-1,2-diisotetradecanoylglycerol | cytosol | 2.7.7.41 | - | -
rxn10261: isotetradecanoyl-CDPdiacylglycerol:sn-glycerol-3-phosphate 3-phosphatidyltransferase | Glycerol-3-phosphate + CDP-1,2-diisotetradecanoylglycerol => CMP + Diisotetradecanoylphosphatidylglycerophosphate | cytosol | 2.7.8.5 | - | -
rxn10223: isopentadecanoyl-phosphatidate cytidylyltransferase | CTP + 1,2-diisopentadecanoyl-sn-glycerol 3-phosphate <=> PPi + CDP-1,2-diisopentadecanoylglycerol | cytosol | 2.7.7.41 | - | -
rxn10262: isopentadecanoyl-CDPdiacylglycerol:sn-glycerol-3-phosphate 3-phosphatidyltransferase | Glycerol-3-phosphate + CDP-1,2-diisopentadecanoylglycerol => CMP + Diisopentadecanoylphosphatidylglycerophosphate | cytosol | 2.7.8.5 | - | -
rxn10224: anteisopentadecanoyl-phosphatidate cytidylyltransferase | CTP + 1,2-dianteisopentadecanoyl-sn-glycerol 3-phosphate <=> PPi + CDP-1,2-dianteisopentadecanoylglycerol | cytosol | 2.7.7.41 | - | -
rxn10263: anteisopentadecanoyl-CDPdiacylglycerol:sn-glycerol-3-phosphate 3-phosphatidyltransferase | Glycerol-3-phosphate + CDP-1,2-dianteisopentadecanoylglycerol => CMP + Dianteisopentadecanoylphosphatidylglycerophosphate | cytosol | 2.7.8.5 | - | -
rxn10225: isohexadecanoyl-phosphatidate cytidylyltransferase | CTP + 1,2-diisohexadecanoyl-sn-glycerol 3-phosphate <=> PPi + CDP-1,2-diisohexadecanoylglycerol | cytosol | 2.7.7.41 | - | -
rxn10264: isohexadecanoyl-CDPdiacylglycerol:sn-glycerol-3-phosphate 3-phosphatidyltransferase | Glycerol-3-phosphate + CDP-1,2-diisohexadecanoylglycerol => CMP + Diisohexadecanoylphosphatidylglycerophosphate | cytosol | 2.7.8.5 | - | -
rxn04676: D-xylulose-5-phosphate:thiamin diphosphate | TPP + D-Xylulose5-phosphate <=> Glyceraldehyde3-phosphate + 2-(1,2-Dihydroxyethyl)-TPP | cytosol | 2.2.1.1, 2.2.1.3 | - | -
rxn04678: D-Sedoheptulose-7-phosphate:thiamin diphosphate | TPP + Sedoheptulose7-phosphate <=> ribose-5-phosphate + 2-(1,2-Dihydroxyethyl)-TPP | cytosol | 2.2.1.1 | - | -
rxn03094: Glycodeoxycholate amidohydrolase | H2O + Glycodeoxycholate <=> Glycine + Deoxycholate | cytosol | 3.5.1.24 | - | -
rxn09631: thiazole phosphate synthesis (xylulose 5-phosphate), yeast-specific | Glycine + H+ + L-Cysteine + D-Xylulose5-phosphate + O-Acetyl-L-homoserine => 3 H2O + CO2 + NH3 + Pyruvate + Acetate + GABA + 4-Methyl-5--2-phosphoethyl-thiazole | cytosol | - | - | -
rxn11676: acetyl-phosphate ammonia:thioredoxin disulfide | Phosphate + Glycine + 2 H+ + trdrd => H2O + NH3 + Acetylphosphate + trdox | cytosol | 1.21.4.2 | - | -
rxn11677: acetyl-phosphate methylamine:thioredoxin disulfide | H2O + Methanamine + Acetylphosphate + trdox <=> Phosphate + 2 H+ + Sarcosine + trdrd | cytosol | 1.21.4.3 | - | -
rxn05733: cysteine synthase (Thiosulfate) | H2S2O3 + O-Acetyl-L-serine + trdrd => Acetate + Sulfite + L-Cysteine + trdox | cytosol | 4.2.99.8, 2.5.1.47, 2.5.1.49 | - | -
rxn01816: O-Succinyl-L-homoserine succinate-lyase (adding cysteine) | Succinate + Cystathionine <=> L-Cysteine + O-Succinyl-L-homoserine | cytosol | 2.5.1.48, 4.2.99.9 | - | -
rxn06595: peptide-L-methionine:thioredoxin-disulfide S-oxidoreductase | H2O + trdox + Peptide-L-methionine <=> trdrd + Peptide-L-methionine (S)-S-oxide | cytosol | 1.8.4.11 | - | -
rxn06641: 2'-Deoxyribonucleoside diphosphate:oxidized-thioredoxin | trdrd + Ribonucleoside diphosphate => H2O + 2'-Deoxyribonucleoside diphosphate + trdox | cytosol | 1.17.4.1 | - | -
rxn07437: L-methionine:thioredoxin-disulfide S-oxidoreductase | H2O + L-Methionine + trdox <=> trdrd + L-Methionine (S)-S-oxide | cytosol | 1.8.4.11, 1.8.4.13 | - | -
rxn06648: 2'-Deoxyribonucleoside triphosphate:oxydized-thioredoxin | Ribonucleoside triphosphate + trdrd => H2O + 2'-Deoxyribonucleoside triphosphate + trdox | cytosol | 1.17.4.2 | - | -
rxn11678: acetyl-phosphate trimethylamine:thioredoxin disulfide | Phosphate + 2 H+ + BET + trdrd => H2O + Acetylphosphate + (CH3)3N + trdox | cytosol | 1.21.4.4 | - | -
rxn03095: Taurodeoxycholate amidohydrolase | H2O + Taurodeoxycholate <=> Taurine + Deoxycholate | cytosol | 3.5.1.24 | - | -
rxn00559: D-Mannose-6-phosphate ketol-isomerase | D-mannose-6-phosphate <=> D-fructose-6-phosphate | cytosol | 5.3.1.8 | - | -
rxn00551: Pyrophosphate:D-fructose-6-phosphate 1-phosphotransferase | PPi + D-fructose-6-phosphate => Phosphate + H+ + D-fructose-1,6-bisphosphate | cytosol | 2.7.1.90 | - | -
rxn00558: D-Glucose-6-phosphate ketol-isomerase | D-glucose-6-phosphate <=> D-fructose-6-phosphate | cytosol | 5.3.1.9 | - | -
rxn00585: trans-1,2-dihydrobenzene-1,2-diol:NADP+ oxidoreductase | NADP + trans-1,2-Dihydrobenzene-1,2-diol => NADPH + H+ + Catechol | cytosol | 1.3.1.20 | - | -
rxn00622: Glycerophosphodiester glycerophosphohydrolase | H2O + Glycerophosphodiester => Alcohol + Glycerol-3-phosphate | cytosol | 3.1.4.46 | - | -
rxn12013: thiol-containing-reductant:hydroperoxide oxidoreductase | H2O + Alcohol + R-S-S-R => 2 RSH + ROOH | cytosol | 1.11.1.15 | - | -
rxn07199: thiol-containing-reductant:hydroperoxide oxidoreductase | 2 RSH + ROOH <=> H2O + ROH + R-S-S-R | cytosol | 1.11.1.15 | - | -
rxn05269: G3POA_BS | Glycerol-3-phosphate + 0.1 Palmitoyl-CoA + 0.03 strcoa + 0.03 Myristoyl-CoA + 0.07 fa11coa + 0.17 fa12coa + 0.01 fa1coa + 0.2 fa3coa + 0.34 fa4coa + 0.05 fa6coa <=> CoA + 0.01 1ag3p_BS | cytosol | 2.3.1.15 | - | -
rxn10410: glycerol-3-phosphate O-acyltransferase | Glycerol-3-phosphate + 0.1 Palmitoyl-CoA + 0.03 strcoa + 0.03 Myristoyl-CoA + 0.07 Iso-C17:0 CoA + 0.17 Anteiso-C17:0 CoA + 0.01 Iso-C14:0 CoA + 0.2 Iso-C15:0 CoA + 0.34 Anteiso-C15:0 CoA + 0.05 Iso-C16:0 CoA <=> CoA + 0.01 1ag3p_BS | cytosol | 2.3.1.15 | - | -
rxn08546: glycerol-3-phosphate acyltransferase (C12:0) | Glycerol-3-phosphate + Dodecanoyl-ACP => ACP + 1-dodecanoyl-sn-glycerol 3-phosphate | cytosol | 2.3.1.15 | - | -
rxn05457: tetradecanoyl-ACP:[acyl-carrier-protein] transferase | CoA + Myristoyl-ACP <=> Myristoyl-CoA + ACP | cytosol | 2.3.1.1 | - | -
rxn10203: myristoyl-glycerol-3-phosphate O-acyltransferase | Glycerol-3-phosphate + Myristoyl-CoA => CoA + 1-tetradecanoyl-sn-glycerol 3-phosphate | cytosol | 2.3.1.15 | - | -
rxn08084: 1-tetradecanoyl-sn-glycerol 3-phosphate O-acyltransferase (n-C14:0) | Myristoyl-ACP + 1-tetradecanoyl-sn-glycerol 3-phosphate => ACP + 1,2-ditetradecanoyl-sn-glycerol 3-phosphate | cytosol | 2.3.1.51 | - | -
rxn08085: 1-tetradec-7-enoyl-sn-glycerol 3-phosphate O-acyltransferase (n-C14:1) | Tetradecenoyl-ACP + 1-tetradec-7-enoyl-sn-glycerol 3-phosphate <=> ACP + 1,2-ditetradec-7-enoyl-sn-glycerol 3-phosphate | cytosol | 2.3.1.51 | - | -
rxn08089: 1-octadec-7-enoyl-sn-glycerol 3-phosphate O-acyltransferase (n-C18:1) | Octadecenoyl-ACP + 1-octadec-11-enoyl-sn-glycerol 3-phosphate <=> ACP + 1,2-dioctadec-11-enoyl-sn-glycerol 3-phosphate | cytosol | 2.3.1.51 | - | -
rxn08548: glycerol-3-phosphate acyltransferase (C14:1) | Glycerol-3-phosphate + Tetradecenoyl-ACP <=> ACP + 1-tetradec-7-enoyl-sn-glycerol 3-phosphate | cytosol | 2.3.1.15 | - | -
rxn08552: glycerol-3-phosphate acyltransferase (C18:1) | Glycerol-3-phosphate + Octadecenoyl-ACP <=> ACP + 1-octadec-11-enoyl-sn-glycerol 3-phosphate | cytosol | 2.3.1.15 | - | -
rxn08802: Lysophospholipase L1 (2-acylglycerophosphotidate, n-C18:1) (periplasm) | H2O + 1-octadec-11-enoyl-sn-glycerol 3-phosphate => H+ + Glycerol-3-phosphate + octadecenoate | cytosol | 3.1.1.5 | - | -
rxn08547: glycerol-3-phosphate acyltransferase (C14:0) | Glycerol-3-phosphate + Myristoyl-ACP => ACP + 1-tetradecanoyl-sn-glycerol 3-phosphate | cytosol | 2.3.1.15 | - | -
rxn08797: Lysophospholipase L1 (2-acylglycerophosphotidate, n-C14:0) (periplasm) | H2O + 1-tetradecanoyl-sn-glycerol 3-phosphate => H+ + Glycerol-3-phosphate + Myristic acid | cytosol | 3.1.1.5 | - | -
rxn08549: glycerol-3-phosphate acyltransferase (C16:0) | Glycerol-3-phosphate + Palmitoyl-ACP => ACP + 1-hexadecanoyl-sn-glycerol 3-phosphate | cytosol | 2.3.1.15 | - | -
rxn08086: 1-hexadecanoyl-sn-glycerol 3-phosphate O-acyltransferase (n-C16:0) | Palmitoyl-ACP + 1-hexadecanoyl-sn-glycerol 3-phosphate => ACP + 1,2-dihexadecanoyl-sn-glycerol 3-phosphate | cytosol | 2.3.1.51 | - | -
rxn09126: Phospholipase A1 (phosphatidate, n-C16:0) (periplasm) | H2O + 1,2-dihexadecanoyl-sn-glycerol 3-phosphate => H+ + Palmitate + 2-hexadecanoyl-sn-glycerol 3-phosphate | cytosol | 3.1.1.32 | - | -
rxn08820: Lysophospholipase L2 (2-acylglycerophosphotidate, n-C16:0) | H2O + 2-hexadecanoyl-sn-glycerol 3-phosphate => H+ + Glycerol-3-phosphate + Palmitate | cytosol | 3.1.1.5 | - | -
rxn08550: glycerol-3-phosphate acyltransferase (C16:1) | Glycerol-3-phosphate + Hexadecenoyl-ACP => ACP + 1-hexadec-9-enoyl-sn-glycerol 3-phosphate | cytosol | 2.3.1.15 | - | -
rxn08087: 1-hexadec-7-enoyl-sn-glycerol 3-phosphate O-acyltransferase (n-C16:1) | Hexadecenoyl-ACP + 1-hexadec-9-enoyl-sn-glycerol 3-phosphate => ACP + 1,2-dihexadec-9-enoyl-sn-glycerol 3-phosphate | cytosol | 2.3.1.51 | - | -
rxn09127: Phospholipase A1 (phosphatidate, n-C16:1) (periplasm) | H2O + 1,2-dihexadec-9-enoyl-sn-glycerol 3-phosphate => H+ + hexadecenoate + 2-hexadec-9-enoyl-sn-glycerol 3-phosphate | cytosol | 3.1.1.32 | - | -
rxn08453: fatty-acid-CoA ligase (hexadecenoate transport via vectoral Co-A coupling) | ATP + CoA + H+ + hexadecenoate => PPi + AMP + Hexadecenoyl-CoA | cytosol | 6.2.1.3 | - | -
rxn08821: Lysophospholipase L2 (2-acylglycerophosphotidate, n-C16:1) | H2O + 2-hexadec-9-enoyl-sn-glycerol 3-phosphate => H+ + Glycerol-3-phosphate + hexadecenoate | cytosol | 3.1.1.5 | - | -
rxn08551: glycerol-3-phosphate acyltransferase (C18:0) | Glycerol-3-phosphate + Octadecanoyl-ACP => ACP + 1-octadecanoyl-sn-glycerol 3-phosphate | cytosol | 2.3.1.15 | - | -
rxn08088: 1-octadecanoyl-sn-glycerol 3-phosphate O-acyltransferase (n-C18:0) | Octadecanoyl-ACP + 1-octadecanoyl-sn-glycerol 3-phosphate => ACP + 1,2-dioctadecanoyl-sn-glycerol 3-phosphate | cytosol | 2.3.1.51 | - | -
rxn09128: Phospholipase A1 (phosphatidate, n-C18:0) (periplasm) | H2O + 1,2-dioctadecanoyl-sn-glycerol 3-phosphate => H+ + ocdca + 2-octadecanoyl-sn-glycerol 3-phosphate | cytosol | 3.1.1.32 | - | -
rxn08454: fatty-acid-CoA ligase (octadecanoate transport via vectoral Co-A coupling) | ATP + CoA + H+ + ocdca => PPi + AMP + strcoa | cytosol | 6.2.1.3 | - | -
rxn10213: stearoyl-1-acylglycerol-3-phosphate O-acyltransferase | strcoa + 1-octadecanoyl-sn-glycerol 3-phosphate => CoA + 1,2-dioctadecanoyl-sn-glycerol 3-phosphate | cytosol | 2.3.1.51 | - | -
rxn09149: Phospholipase A2 (phosphatidate, n-C18:0) (periplasm) | H2O + 1,2-dioctadecanoyl-sn-glycerol 3-phosphate => H+ + ocdca + 1-octadecanoyl-sn-glycerol 3-phosphate | cytosol | 3.1.1.4 | - | -
rxn09156: Phospholipase A2 (phosphatidylethanolamine, n-C18:0) (periplasm) | H2O + phosphatidylethanolamine dioctadecanoyl <=> 3 H+ + ocdca + L-2-Lysophosphatidylethanolamine | cytosol | 3.1.1.4 | - | -
rxn08808: Lysophospholipase L1 (2-acylglycerophosphoethanolamine, n-C18:0) (periplasm) | H2O + H+ + L-2-Lysophosphatidylethanolamine => Glycerophosphoethanolamine + ocdca | cytosol | 3.1.1.5 | - | -
rxn08809: Lysophospholipase L1 (2-acylglycerophosphoethanolamine, n-C18:1) (periplasm) | H2O + L-2-Lysophosphatidylethanolamine => H+ + Glycerophosphoethanolamine + octadecenoate | cytosol | 3.1.1.5 | - | -
rxn08455: fatty-acid-CoA ligase (octadecenoate transport via vectoral Co-A coupling) | ATP + CoA + H+ + octadecenoate => PPi + AMP + Octadecenoyl-CoA | cytosol | 6.2.1.3 | - | -
rxn08801: Lysophospholipase L1 (2-acylglycerophosphotidate, n-C18:0) (periplasm) | H2O + 1-octadecanoyl-sn-glycerol 3-phosphate => H+ + Glycerol-3-phosphate + ocdca | cytosol | 3.1.1.5 | - | -
rxn10202: palmitoyl-glycerol-3-phosphate O-acyltransferase | Glycerol-3-phosphate + Palmitoyl-CoA => CoA + 1-hexadecanoyl-sn-glycerol 3-phosphate | cytosol | 2.3.1.15 | - | -
rxn08799: Lysophospholipase L1 (2-acylglycerophosphotidate, n-C16:0) (periplasm) | H2O + 1-hexadecanoyl-sn-glycerol 3-phosphate => H+ + Glycerol-3-phosphate + Palmitate | cytosol | 3.1.1.5 | - | -
rxn10205: isoheptadecanoyl-glycerol-3-phosphate O-acyltransferase | Glycerol-3-phosphate + fa11coa => CoA + 1-isoheptadecanoyl-sn-glycerol 3-phosphate | cytosol | 2.3.1.15 | - | -
rxn10214: isoheptadecanoyl-1-acylglycerol-3-phosphate O-acyltransferase | fa11coa + 1-isoheptadecanoyl-sn-glycerol 3-phosphate => CoA + 1,2-diisoheptadecanoyl-sn-glycerol 3-phosphate | cytosol | 2.3.1.51 | - | -
rxn10206: anteisoheptadecanoyl-glycerol-3-phosphate O-acyltransferase | Glycerol-3-phosphate + fa12coa => CoA + 1-anteisoheptadecanoyl-sn-glycerol 3-phosphate | cytosol | 2.3.1.15 | - | -
rxn10215: anteisoheptadecanoyl-1-acylglycerol-3-phosphate O-acyltransferase | fa12coa + 1-anteisoheptadecanoyl-sn-glycerol 3-phosphate => CoA + 1,2-dianteisoheptadecanoyl-sn-glycerol 3-phosphate | cytosol | 2.3.1.51 | - | -
rxn10207: isotetradecanoyl-glycerol-3-phosphate O-acyltransferase | Glycerol-3-phosphate + fa1coa => CoA + 1-isotetradecanoyl-sn-glycerol 3-phosphate | cytosol | 2.3.1.15 | - | -
rxn10216: isotetradecanoyl-1-acylglycerol-3-phosphate O-acyltransferase | fa1coa + 1-isotetradecanoyl-sn-glycerol 3-phosphate => CoA + 1,2-diisotetradecanoyl-sn-glycerol 3-phosphate | cytosol | 2.3.1.51 | - | -
rxn10208: isopentadecanoyl-glycerol-3-phosphate O-acyltransferase | Glycerol-3-phosphate + fa3coa => CoA + 1-isopentadecanoyl-sn-glycerol 3-phosphate | cytosol | 2.3.1.15 | - | -
rxn10217: isopentadecanoyl-1-acylglycerol-3-phosphate O-acyltransferase | fa3coa + 1-isopentadecanoyl-sn-glycerol 3-phosphate => CoA + 1,2-diisopentadecanoyl-sn-glycerol 3-phosphate | cytosol | 2.3.1.51 | - | -
rxn10209: anteisopentadecanoyl-glycerol-3-phosphate O-acyltransferase | Glycerol-3-phosphate + fa4coa => CoA + 1-anteisopentadecanoyl-sn-glycerol 3-phosphate | cytosol | 2.3.1.15 | - | -
rxn10218: anteisopentadecanoyl-1-acylglycerol-3-phosphate O-acyltransferase | fa4coa + 1-anteisopentadecanoyl-sn-glycerol 3-phosphate => CoA + 1,2-dianteisopentadecanoyl-sn-glycerol 3-phosphate | cytosol | 2.3.1.51 | - | -
rxn10210: isohexadecanoyl-glycerol-3-phosphate O-acyltransferase | Glycerol-3-phosphate + fa6coa => CoA + 1-isohexadecanoyl-sn-glycerol 3-phosphate | cytosol | 2.3.1.15 | - | -
rxn10219: isohexadecanoyl-1-acylglycerol-3-phosphate O-acyltransferase | fa6coa + 1-isohexadecanoyl-sn-glycerol 3-phosphate => CoA + 1,2-diisohexadecanoyl-sn-glycerol 3-phosphate | cytosol | 2.3.1.51 | - | -
rxn10211: palmitoyl-1-acylglycerol-3-phosphate O-acyltransferase | Palmitoyl-CoA + 1-hexadecanoyl-sn-glycerol 3-phosphate => CoA + 1,2-dihexadecanoyl-sn-glycerol 3-phosphate | cytosol | 2.3.1.51 | - | -
rxn09147: Phospholipase A2 (phosphatidate, n-C16:0) (periplasm) | H2O + 1,2-dihexadecanoyl-sn-glycerol 3-phosphate => H+ + Palmitate + 1-hexadecanoyl-sn-glycerol 3-phosphate | cytosol | 3.1.1.4 | - | -
rxn08822: Lysophospholipase L2 (2-acylglycerophosphotidate, n-C18:0) | H2O + 2-octadecanoyl-sn-glycerol 3-phosphate => H+ + Glycerol-3-phosphate + ocdca | cytosol | 3.1.1.5 | - | -
rxn09148: Phospholipase A2 (phosphatidate, n-C16:1) (periplasm) | H2O + 1,2-dihexadec-9-enoyl-sn-glycerol 3-phosphate => H+ + hexadecenoate + 1-hexadec-9-enoyl-sn-glycerol 3-phosphate | cytosol | 3.1.1.4 | - | -